A KEGG organism pathway
Organism: Aethina tumida (small hive beetle) (Eukaryotes > Animals > Insects > Coleoptera)
The steps and any description are KEGG's general ones. This genome's genes are matched to them by orthology.

[Reaction sequence 1]
Step 1: ADP => dADP. dADP + Thioredoxin disulfide + H2O <=> Thioredoxin + ADP (R02017, EC 1.17.4.1). Catalysed by ribonucleoside-diphosphate reductase subunit M1: RnrL (109596329); ribonucleoside-diphosphate reductase subunit M2: RnrS (109594163).
Step 2: dADP <=> dATP. ATP + dADP <=> ADP + dATP (R01137, EC 2.7.4.6). Catalysed by nucleoside-diphosphate kinase: 109597021, 109599426, awd (109601598), 109601601, 109607821, 126264445.
Step 3: New starting compound: GDP => dGDP. dGDP + Thioredoxin disulfide + H2O <=> GDP + Thioredoxin (R02019, EC 1.17.4.1). Catalysed by ribonucleoside-diphosphate reductase subunit M1: RnrL; ribonucleoside-diphosphate reductase subunit M2: RnrS.
Step 4: dGDP <=> dGTP. ATP + dGDP <=> ADP + dGTP (R01857, EC 2.7.4.6). Catalysed by nucleoside-diphosphate kinase: 109597021, 109599426, awd, 109601601, 109607821, 126264445.
Step 5: New starting compound: CDP => dCDP. dCDP + Thioredoxin disulfide + H2O <=> Thioredoxin + CDP (R02024, EC 1.17.4.1). Catalysed by ribonucleoside-diphosphate reductase subunit M1: RnrL; ribonucleoside-diphosphate reductase subunit M2: RnrS.
Step 6: dCDP <=> dCTP. ATP + dCDP <=> ADP + dCTP (R02326, EC 2.7.4.6). Catalysed by nucleoside-diphosphate kinase: 109597021, 109599426, awd, 109601601, 109607821, 126264445.
Step 7: New starting compound: UDP <=> dUDP. dUDP + Thioredoxin disulfide + H2O <=> Thioredoxin + UDP (R02018, EC 1.17.4.1). Catalysed by ribonucleoside-diphosphate reductase subunit M1: RnrL; ribonucleoside-diphosphate reductase subunit M2: RnrS.
Step 8: dUDP <=> dUTP. ATP + dUDP <=> ADP + dUTP (R02331, EC 2.7.4.6). Catalysed by nucleoside-diphosphate kinase: 109597021, 109599426, awd, 109601601, 109607821, 126264445.

[Reaction sequence 2]
Step 1: AMP => IMP. AMP + H2O <=> IMP + Ammonia (R00181, EC 3.5.4.6). Catalysed by AMP deaminase: 109599350.
Step 2: IMP => Inosine. IMP + H2O <=> Inosine + Orthophosphate (R01126, EC 3.1.3.5). Catalysed by 5'-nucleotidase: 109597349, Nt5b (109608598); 5'-nucleotidase: 109608453.
Step 3: From the substrate of step 1: AMP => Adenosine. AMP + H2O <=> Adenosine + Orthophosphate (R00183, EC 3.1.3.5). Catalysed by 5'-nucleotidase: 109597349, Nt5b; 5'-nucleotidase: 109608453.
Step 4: Adenosine => Inosine. Adenosine + H2O <=> Inosine + Ammonia (R01560, EC 3.5.4.4). Catalysed by adenosine deaminase CECR1: 109598844, 109598873.
Step 5: Inosine <=> Hypoxanthine. Inosine + Orthophosphate <=> Hypoxanthine + alpha-D-Ribose 1-phosphate (R01863, EC 2.4.2.1). Catalysed by purine-nucleoside phosphorylase: 109595350.
Step 6: Hypoxanthine => Xanthine. Hypoxanthine + NAD+ + H2O <=> Xanthine + NADH + H+ (R01768, EC 1.17.1.4). Catalysed by xanthine dehydrogenase/oxidase: 109598932, 109598934, 109599933, 109600365, 109602553, ry (109602563), 109604512, 109604513, 109605895. Alternatively: Hypoxanthine + Oxygen + H2O <=> Xanthine + Hydrogen peroxide (R01769, EC 1.17.3.2). Catalysed by xanthine dehydrogenase/oxidase: 109598932, 109598934, 109599933, 109600365, 109602553, ry, 109604512, 109604513, 109605895.
Step 7: Xanthine => Urate. Xanthine + NAD+ + H2O <=> Urate + NADH + H+ (R02103, EC 1.17.1.4). Catalysed by xanthine dehydrogenase/oxidase: 109598932, 109598934, 109599933, 109600365, 109602553, ry, 109604512, 109604513, 109605895. Alternatively: Xanthine + H2O + Oxygen <=> Urate + Hydrogen peroxide (R02107, EC 1.17.3.2). Catalysed by xanthine dehydrogenase/oxidase: 109598932, 109598934, 109599933, 109600365, 109602553, ry, 109604512, 109604513, 109605895.

[Reaction sequence 3]
Step 1: UDP <=> dUDP. Reaction R02018 (RnrL, RnrS), as in step 7 of reaction sequence 1.
Step 2: dUDP <=> dUTP. Reaction R02331 (109597021, 109599426, awd, 109601601, 109607821, 126264445), as in step 8 of reaction sequence 1.
Step 3: dUTP => dUMP. dUTP + H2O <=> dUMP + Diphosphate (R02100, EC 3.6.1.23). Catalysed by dUTP diphosphatase: 109598217.
Step 4: dUMP => dTMP. dUMP + 5,10-Methylenetetrahydrofolate <=> Dihydrofolate + dTMP (R02101, EC 2.1.1.45). Catalysed by thymidylate synthase: 109601056.
Step 5: dTMP => dTDP. ATP + dTMP <=> ADP + dTDP (R02094, EC 2.7.4.9). Catalysed by dTMP kinase: 109599438.
Step 6: dTDP <=> dTTP. ATP + dTDP <=> ADP + dTTP (R02093, EC 2.7.4.6). Catalysed by nucleoside-diphosphate kinase: 109597021, 109599426, awd, 109601601, 109607821, 126264445.

[Reaction sequence 4]
Step 1: IMP => N6-(1,2-Dicarboxyethyl)-AMP. GTP + IMP + L-Aspartate <=> GDP + Orthophosphate + N6-(1,2-Dicarboxyethyl)-AMP (R01135, EC 6.3.4.4). Catalysed by adenylosuccinate synthase: 109597234, 109602944.
Step 2: N6-(1,2-Dicarboxyethyl)-AMP => AMP. N6-(1,2-Dicarboxyethyl)-AMP <=> Fumarate + AMP (R01083, EC 4.3.2.2). Catalysed by adenylosuccinate lyase: 109596931.
Step 3: AMP <=> ADP. ATP + AMP <=> 2 ADP (R00127, EC 2.7.4.3). Catalysed by adenylate kinase: Ak1 (109594210), 109596067, Ak2 (109596251), 109605361, 109609131; adenylate kinase: Ak6 (109598808). Alternatively: Nucleoside triphosphate + AMP <=> NDP + ADP (R00333, EC 2.7.4.10). Catalysed by nucleoside-triphosphate--adenylate kinase: Ak3 (109596292).
Step 4: ADP <=> ATP. ATP + NDP <=> ADP + Nucleoside triphosphate (R00331, EC 2.7.4.6). Catalysed by nucleoside-diphosphate kinase: 109597021, 109599426, awd, 109601601, 109607821, 126264445.

[Reaction sequence 5]
Step 1: IMP => Xanthosine 5'-phosphate. IMP + NAD+ + H2O <=> Xanthosine 5'-phosphate + NADH + H+ (R01130, EC 1.1.1.205). Catalysed by IMP dehydrogenase: ras (109599711).
Step 2: Xanthosine 5'-phosphate => GMP. ATP + Xanthosine 5'-phosphate + Ammonia <=> AMP + Diphosphate + GMP (R01230, EC 6.3.5.2). Catalysed by GMP synthase (glutamine-hydrolysing): bur (109593875). Alternatively: ATP + Xanthosine 5'-phosphate + L-Glutamine + H2O <=> AMP + Diphosphate + GMP + L-Glutamate (R01231, EC 6.3.5.2). Catalysed by GMP synthase (glutamine-hydrolysing): bur.
Step 3: GMP <=> GDP. ATP + GMP <=> ADP + GDP (R00332, EC 2.7.4.8). Catalysed by guanylate kinase: 109600233, 109608506.
Step 4: GDP <=> GTP. ATP + GDP <=> ADP + GTP (R00330, EC 2.7.4.6). Catalysed by nucleoside-diphosphate kinase: 109597021, 109599426, awd, 109601601, 109607821, 126264445.

[Reaction sequence 6]
Step 1: UMP <=> UDP. ATP + UMP <=> ADP + UDP (R00158, EC 2.7.4.14). Catalysed by UMP-CMP kinase: Dak1 (109609485).
Step 2: UDP <=> UTP. ATP + UDP <=> ADP + UTP (R00156, EC 2.7.4.6). Catalysed by nucleoside-diphosphate kinase: 109597021, 109599426, awd, 109601601, 109607821, 126264445.
Step 3: UTP => CTP. ATP + UTP + Ammonia <=> ADP + Orthophosphate + CTP (R00571, EC 6.3.4.2). Catalysed by CTP synthase: 109598488. Alternatively: ATP + UTP + L-Glutamine + H2O <=> ADP + Orthophosphate + CTP + L-Glutamate (R00573, EC 6.3.4.2). Catalysed by CTP synthase: 109598488.
Step 4: CTP <=> CDP. ATP + CDP <=> ADP + CTP (R00570, EC 2.7.4.6). Catalysed by nucleoside-diphosphate kinase: 109597021, 109599426, awd, 109601601, 109607821, 126264445.

[Reaction sequence 7]
Step 1: GMP => Guanosine. GMP + H2O <=> Guanosine + Orthophosphate (R01227, EC 3.1.3.5). Catalysed by 5'-nucleotidase: 109597349, Nt5b; 5'-nucleotidase: 109608453.
Step 2: Guanosine <=> Guanine. Guanosine + Orthophosphate <=> Guanine + alpha-D-Ribose 1-phosphate (R02147, EC 2.4.2.1). Catalysed by purine-nucleoside phosphorylase: 109595350.
Step 3: Guanine => Xanthine. Guanine + H2O <=> Xanthine + Ammonia (R01676, EC 3.5.4.3). Catalysed by guanine deaminase: 109595813.
Step 4: Xanthine => Urate. Reaction R02103 (109598932, 109598934, 109599933, 109600365, 109602553, ry, 109604512, 109604513, 109605895), as in step 7 of reaction sequence 2. Alternatively: Reaction R02107 (109598932, 109598934, 109599933, 109600365, 109602553, ry, 109604512, 109604513, 109605895), as in step 7 of reaction sequence 2.

[Further reactions]
* Adenine <=> AMP. AMP + Diphosphate <=> Adenine + 5-Phospho-alpha-D-ribose 1-diphosphate (R00190, EC 2.4.2.7). Catalysed by adenine phosphoribosyltransferase: 109608489.
* GDP => GMP. GDP + H2O <=> GMP + Orthophosphate (R00328, EC 3.6.1.6). Catalysed by ectonucleoside triphosphate diphosphohydrolase 5/6: 109601047; soluble calcium-activated nucleotidase 1: 109603184.
* GMP => IMP. IMP + Ammonia + NADP+ <=> GMP + NADPH + H+ (R01134, EC 1.7.1.7). Catalysed by GMP reductase: 109601461, 126265247.
* Deoxyguanosine => dGMP. ATP + Deoxyguanosine <=> ADP + dGMP (R01967, EC 2.7.1.145). Catalysed by deoxynucleoside kinase: 109602144.
* dGMP => Deoxyguanosine. dGMP + H2O <=> Deoxyguanosine + Orthophosphate (R01968, EC 3.1.3.5, 3.1.3.89). Catalysed by 5'-nucleotidase: 109597349, Nt5b; 5'-deoxynucleotidase: 109602262; 5'-nucleotidase: 109608453.
* Deoxyguanosine <=> Guanine. Deoxyguanosine + Orthophosphate <=> Guanine + 2-Deoxy-D-ribose 1-phosphate (R01969, EC 2.4.2.1). Catalysed by purine-nucleoside phosphorylase: 109595350.
* dGMP <=> dGDP. ATP + dGMP <=> ADP + dGDP (R02090, EC 2.7.4.8). Catalysed by guanylate kinase: 109600233, 109608506.
* UMP => Uridine. UMP + H2O <=> Uridine + Orthophosphate (R00963, EC 3.1.3.5). Catalysed by 5'-nucleotidase: 109597349, Nt5b; 5'-nucleotidase: 109608453.
* Uridine => UMP. ATP + Uridine <=> ADP + UMP (R00964, EC 2.7.1.48). Catalysed by uridine kinase: l(2)k01209 (109606138).
* Uridine => UMP. GTP + Uridine <=> GDP + UMP (R00968, EC 2.7.1.48). Catalysed by uridine kinase: l(2)k01209.
* Uridine <=> Uracil. Uridine + Orthophosphate <=> Uracil + alpha-D-Ribose 1-phosphate (R01876, EC 2.4.2.3). Catalysed by uridine phosphorylase: 109600675.
* CMP => Cytidine. CMP + H2O <=> Cytidine + Orthophosphate (R00511, EC 3.1.3.5, 3.1.3.91). Catalysed by 5'-nucleotidase: 109597349, Nt5b; 5'-nucleotidase: 109608453; 7-methylguanosine nucleotidase: cN-IIIB (109605230).
* Cytidine => CMP. ATP + Cytidine <=> ADP + CMP (R00513, EC 2.7.1.48). Catalysed by uridine kinase: l(2)k01209.
* CMP <=> CDP. ATP + CMP <=> ADP + CDP (R00512, EC 2.7.4.14). Catalysed by UMP-CMP kinase: Dak1.
* Cytidine => CMP. GTP + Cytidine <=> GDP + CMP (R00517, EC 2.7.1.48). Catalysed by uridine kinase: l(2)k01209.
* Cytidine => Uridine. Cytidine + H2O <=> Uridine + Ammonia (R01878, EC 3.5.4.5). Catalysed by cytidine deaminase: 109608726.
* dCMP => dUMP. dCMP + H2O <=> dUMP + Ammonia (R01663, EC 3.5.4.12). Catalysed by dCMP deaminase: 109597933, 109597955.
* dUMP => dUDP. ATP + dUMP <=> ADP + dUDP (R02098, EC 2.7.4.9). Catalysed by dTMP kinase: 109599438.
* dUMP => Deoxyuridine. dUMP + H2O <=> Deoxyuridine + Orthophosphate (R02102, EC 3.1.3.5, 3.1.3.89). Catalysed by 5'-nucleotidase: 109597349, Nt5b; 5'-deoxynucleotidase: 109602262; 5'-nucleotidase: 109608453.
* Deoxyuridine => dUMP. ATP + Deoxyuridine <=> ADP + dUMP (R02099, EC 2.7.1.145). Catalysed by deoxynucleoside kinase: 109602144.
* dCMP => Deoxycytidine. dCMP + H2O <=> Deoxycytidine + Orthophosphate (R01664, EC 3.1.3.5, 3.1.3.89). Catalysed by 5'-nucleotidase: 109597349, Nt5b; 5'-deoxynucleotidase: 109602262; 5'-nucleotidase: 109608453.
* Deoxycytidine => dCMP. ATP + Deoxycytidine <=> ADP + dCMP (R01666, EC 2.7.1.145). Catalysed by deoxynucleoside kinase: 109602144.
* dCMP <=> dCDP. ATP + dCMP <=> ADP + dCDP (R01665, EC 2.7.4.14). Catalysed by UMP-CMP kinase: Dak1.
* Deoxycytidine => Deoxyuridine. Deoxycytidine + H2O <=> Deoxyuridine + Ammonia (R02485, EC 3.5.4.5). Catalysed by cytidine deaminase: 109608726.
* dTMP => Thymidine. dTMP + H2O <=> Thymidine + Orthophosphate (R01569, EC 3.1.3.5, 3.1.3.89). Catalysed by 5'-nucleotidase: 109597349, Nt5b; 5'-deoxynucleotidase: 109602262; 5'-nucleotidase: 109608453.
* Thymidine => dTMP. ATP + Thymidine <=> ADP + dTMP (R01567, EC 2.7.1.145). Catalysed by deoxynucleoside kinase: 109602144.
* Adenosine <=> AMP. ATP + Adenosine <=> ADP + AMP (R00185, EC 2.7.1.20). Catalysed by adenosine kinase: Adk2 (109594655), 109597603, 109598216.
* Adenosine <=> Adenine. Adenosine + Orthophosphate <=> Adenine + alpha-D-Ribose 1-phosphate (R01561, EC 2.4.2.1). Catalysed by purine-nucleoside phosphorylase: 109595350.
* Xanthosine 5'-phosphate => Xanthosine. Xanthosine 5'-phosphate + H2O <=> Xanthosine + Orthophosphate (R02719, EC 3.1.3.5). Catalysed by 5'-nucleotidase: 109597349, Nt5b; 5'-nucleotidase: 109608453.
* Xanthosine <=> Xanthine. Xanthosine + Orthophosphate <=> Xanthine + alpha-D-Ribose 1-phosphate (R02297, EC 2.4.2.1). Catalysed by purine-nucleoside phosphorylase: 109595350.
* ATP => ADP. ATP + H2O <=> ADP + Orthophosphate (R00086, EC 3.6.1.15). Catalysed by nucleoside-triphosphatase: 109608480.
* XTP => Xanthosine 5'-phosphate. XTP + H2O <=> Xanthosine 5'-phosphate + Diphosphate (R02720, EC 3.6.1.66). Catalysed by XTP/dITP diphosphohydrolase: 109604874.
* dIDP <=> dITP. ATP + dIDP <=> ADP + dITP (R03530, EC 2.7.4.6). Catalysed by nucleoside-diphosphate kinase: 109597021, 109599426, awd, 109601601, 109607821, 126264445.
* dITP => 2'-Deoxyinosine 5'-phosphate. dITP + H2O <=> 2'-Deoxyinosine 5'-phosphate + Diphosphate (R03531, EC 3.6.1.66). Catalysed by XTP/dITP diphosphohydrolase: 109604874.
* 2'-Deoxyinosine 5'-phosphate => Deoxyinosine. 2'-Deoxyinosine 5'-phosphate + H2O <=> Deoxyinosine + Orthophosphate (R12958, EC 3.1.3.5, 3.1.3.89). Catalysed by 5'-nucleotidase: 109597349, Nt5b; 5'-deoxynucleotidase: 109602262; 5'-nucleotidase: 109608453.
* Deoxyinosine <=> Hypoxanthine. Deoxyinosine + Orthophosphate <=> Hypoxanthine + 2-Deoxy-D-ribose 1-phosphate (R02748, EC 2.4.2.1). Catalysed by purine-nucleoside phosphorylase: 109595350.
* IDP <=> ITP. ATP + IDP <=> ADP + ITP (R00722, EC 2.7.4.6). Catalysed by nucleoside-diphosphate kinase: 109597021, 109599426, awd, 109601601, 109607821, 126264445.
* IDP => IMP. IDP + H2O <=> IMP + Orthophosphate (R00961, EC 3.6.1.6). Catalysed by ectonucleoside triphosphate diphosphohydrolase 5/6: 109601047; soluble calcium-activated nucleotidase 1: 109603184.
* dAMP <=> dADP. ATP + dAMP <=> ADP + dADP (R01547, EC 2.7.4.3). Catalysed by adenylate kinase: Ak1, 109596067, Ak2, 109605361, 109609131; adenylate kinase: Ak6.
* dAMP => Deoxyadenosine. dAMP + H2O <=> Deoxyadenosine + Orthophosphate (R02088, EC 3.1.3.5, 3.1.3.89). Catalysed by 5'-nucleotidase: 109597349, Nt5b; 5'-deoxynucleotidase: 109602262; 5'-nucleotidase: 109608453.
* Deoxyadenosine => dAMP. ATP + Deoxyadenosine <=> ADP + dAMP (R02089, EC 2.7.1.145). Catalysed by deoxynucleoside kinase: 109602144.
* Deoxyadenosine => Deoxyinosine. Deoxyadenosine + H2O <=> Deoxyinosine + Ammonia (R02556, EC 3.5.4.4). Catalysed by adenosine deaminase CECR1: 109598844, 109598873.
* Deoxyadenosine <=> Adenine. Deoxyadenosine + Orthophosphate <=> Adenine + 2-Deoxy-D-ribose 1-phosphate (R02557, EC 2.4.2.1). Catalysed by purine-nucleoside phosphorylase: 109595350.

The pathway described above: Nucleotide metabolism - Aethina tumida (small hive beetle)
KEGG pathway atd01232
Class: Pathway map

[Modules complete in this genome]
* Adenine ribonucleotide biosynthesis, IMP => ADP,ATP (M00049)
* Guanine ribonucleotide biosynthesis, IMP => GDP,GTP (M00050)
* Pyrimidine ribonucleotide biosynthesis, UMP => UDP/UTP,CDP/CTP (M00052)
* Deoxyribonucleotide biosynthesis, ADP/GDP/CDP/UDP => dATP/dGTP/dCTP/dUTP (M00053)
* Pyrimidine deoxyribonucleotide biosynthesis, UDP => dTTP (M00938)
* Guanine ribonucleotide degradation, GMP => Urate (M00959)
* Adenine ribonucleotide degradation, AMP => Urate (M00958)
